# Triacylglycerol metabolism TG(12:0/12:0/27:0) (PW007787)

Organism: Saccharomyces cerevisiae S288C
Source: YMDB

## Reactions of these enzymes among the pathway's metabolites
1. DG(12:0/12:0/0:0) + Cytidine triphosphate => PA(12:0/12:0) + Hydrogen Ion + CDP; enzyme: CTP-dependent diacylglycerol kinase 1 (DGK1)
2. PA(12:0/12:0) + Water => DG(12:0/12:0/0:0) + Phosphate; enzyme: Phosphatidic acid phosphohydrolase 1 (PAH1)
3. DG(12:0/12:0/0:0) + water => hydron + Palmitic acid + MG(27:0/0:0/0:0); enzyme: Lipase 3 (TGL3)
4. MG(27:0/0:0/0:0) + water => Palmitic acid + hydron + Glycerol; enzyme: Monoglyceride lipase (YJU3)

## Proteins
Diacylglycerol O-acyltransferase 1 (DGA1, YOR245C, Q08650); Probable 1-acyl-sn-glycerol-3-phosphate acyltransferase (SLC1, YDL052C, P33333); Glycerol-3-phosphate O-acyltransferase 1 (GPT1, YBL011W, P32784); Glycerol-3-phosphate O-acyltransferase 2 (GPT2, YKR067W, P36148); Lysophospholipid acyltransferase (ALE1, YOR175C, Q08548); CTP-dependent diacylglycerol kinase 1 (DGK1, YOR311C, Q12382); Sterol esterase TGL1 (TGL1, YKL140W, P34163); Lipase 2 (TGL2, YDR058C, P54857); Lipase 3 (TGL3, YMR313C, P40308); Lipase 5 (TGL5, YOR081C, Q12043); Lipase 4 (TGL4, YKR089C, P36165); Monoglyceride lipase (YJU3, YKL094W, P28321); Phosphatidic acid phosphohydrolase 1 (PAH1, YMR165C, P32567); Lysophosphatidic acid:oleoyl-CoA acyltransferase 1 (LOA1, YPR139C, Q06508)

## Metabolites
Coenzyme A; CDP; Palmitic acid; Glycerol 3-phosphate; Cytidine triphosphate; Glycerol; cerotic acid; hydron; water; phosphate; PA(16:0/16:1(9Z)); DG(12:0/12:0/0:0); LPA(12:0/0:0); MG(27:0/0:0/0:0); PA(12:0/12:0); TG(12:0/12:0/27:0)